One subsystem of 1249650.3 (emmamglass/PATHGENN), a genome-scale metabolic model of Ehrlichia chaffeensis str. West Paces: 3 reactions and 1 gene.
The model file names no subsystems; reactions are grouped by the subsystem or pathway that their identifiers have in BiGG, VMH, KEGG or MetaCyc, so a group may be only a fragment of its pathway.
The model names genes by KEGG entries, such as ech:ECH_0920. These are probably homologs, not this organism's own genes.

1. 3-Phosphoshikimate 1-Carboxyvinyltransferase, EC 2.5.1.19
   Phosphoenolpyruvate + 3-phosphoshikimate => 5-O--1-Carboxyvinyl-3-phosphoshikimate + Phosphate  (cytosol)
   Genes: ech:ECH_0920

2. Phosphoenolpyruvate:D-Erythrose-4-Phosphate C-(1-Carboxyvinyl)Transferase (Phosphate Hydrolysing, 2-Carboxy-2-Oxoethyl-Forming), EC 2.5.1.54, 4.1.2.15
   H2O + Phosphoenolpyruvate + D-Erythrose4-phosphate => DAHP + Phosphate  (cytosol)

3. 2-Dehydro-3-Deoxy-D-Arabino-Heptonate 7-Phosphate Phosphate-Lyase (Cyclyzing), EC 4.2.3.4
   DAHP => Phosphate + 5-Dehydroquinate  (cytosol)

Subsystem: Phenylalanine, tyrosine and tryptophan biosynthesis